One subsystem of ArabidopsisCoreModel_any_kinetic (ankueken/network_reduction_by_balanced_complexes), a genome-scale metabolic model of Arabidopsis thaliana: 6 reactions and 10 genes.

1. cellulose synthase, EC 2.4.1.12
   H2O, water + UDP-Glucose → Uridine diphosphate + Cellulose, 1 repeat units  (cytosol)
   Genes: CESA1 [AT4G32410] or CESA2 [AT4G39350] or CEV1 [AT5G05170] or CESA4 [AT5G44030] or CESA5 [AT5G09870] or CESA6 [AT5G64740] or IRX3 [AT5G17420] or IRX1 [AT4G18780] or CESA9 [AT2G21770] or CESA10 [AT2G25540]

2. cellulose synthase, EC 2.4.1.12
   Uridine diphosphate + Cellulose, 1 repeat units → H2O, water + UDP-Glucose  (cytosol)
   Genes: CESA1 [AT4G32410] or CESA2 [AT4G39350] or CEV1 [AT5G05170] or CESA4 [AT5G44030] or CESA5 [AT5G09870] or CESA6 [AT5G64740] or IRX3 [AT5G17420] or IRX1 [AT4G18780] or CESA9 [AT2G21770] or CESA10 [AT2G25540]

3. cellulose synthase, EC 2.4.1.12
   UDP-Glucose + Cellulose, 1 repeat units → Uridine diphosphate + Cellulose, 2 repeat units  (cytosol)
   Genes: CESA1 [AT4G32410] or CESA2 [AT4G39350] or CEV1 [AT5G05170] or CESA4 [AT5G44030] or CESA5 [AT5G09870] or CESA6 [AT5G64740] or IRX3 [AT5G17420] or IRX1 [AT4G18780] or CESA9 [AT2G21770] or CESA10 [AT2G25540]

4. cellulose synthase, EC 2.4.1.12
   Uridine diphosphate + Cellulose, 2 repeat units → UDP-Glucose + Cellulose, 1 repeat units  (cytosol)
   Genes: CESA1 [AT4G32410] or CESA2 [AT4G39350] or CEV1 [AT5G05170] or CESA4 [AT5G44030] or CESA5 [AT5G09870] or CESA6 [AT5G64740] or IRX3 [AT5G17420] or IRX1 [AT4G18780] or CESA9 [AT2G21770] or CESA10 [AT2G25540]

5. cellulose synthase, EC 2.4.1.12
   UDP-Glucose + Cellulose, 2 repeat units → Uridine diphosphate + Cellulose, 3 repeat units  (cytosol)
   Genes: CESA1 [AT4G32410] or CESA2 [AT4G39350] or CEV1 [AT5G05170] or CESA4 [AT5G44030] or CESA5 [AT5G09870] or CESA6 [AT5G64740] or IRX3 [AT5G17420] or IRX1 [AT4G18780] or CESA9 [AT2G21770] or CESA10 [AT2G25540]

6. cellulose synthase, EC 2.4.1.12
   Uridine diphosphate + Cellulose, 3 repeat units → UDP-Glucose + Cellulose, 2 repeat units  (cytosol)
   Genes: CESA1 [AT4G32410] or CESA2 [AT4G39350] or CEV1 [AT5G05170] or CESA4 [AT5G44030] or CESA5 [AT5G09870] or CESA6 [AT5G64740] or IRX3 [AT5G17420] or IRX1 [AT4G18780] or CESA9 [AT2G21770] or CESA10 [AT2G25540]

Genes: CESA1, CESA2, CEV1, CESA4, CESA5, CESA6, IRX3, IRX1, CESA9, CESA10

Subsystem: cellulose synthesis